45067.5 (emmamglass/PATHGENN): Valine, leucine and isoleucine degradation
Organism: Legionella lansingensis
17 reactions and 18 genes.
The model file names no subsystems; reactions are grouped by the subsystem or pathway that their identifiers have in BiGG, VMH, KEGG or MetaCyc, so a group may be only a fragment of its pathway.
The model names genes by KEGG entries, such as dex:HWD60_13890. These are probably homologs, not this organism's own genes.

reaction | equation | compartment | EC | gene rule | PMID
Isovaleryl-Coa Dehydrogenase | Isovaleryl-CoA + FAD <-> FADH2 + Dimethylacryloyl-CoA | cytosol | 1.3.8.4, 1.3.99.10, 1.3.99.3 | llg:44548918_02747 or llg:44548918_02052 | -
Beta-Methylcrotonyl-Coa Carboxylase | H2CO3 + Dimethylacryloyl-CoA + ATP -> 3-Methylglutaconyl-CoA + ADP + Phosphate + H+ | cytosol | 6.4.1.4 | llg:44548918_02055 or llg:44548918_02057 | -
Methylglutaconyl-Coa Hydratase | HMG-CoA <-> H2O + 3-Methylglutaconyl-CoA | cytosol | 4.2.1.18 | llg:44548918_02056 | -
Enoyl-Coa Hydratase, 3-Hydroxyisovaleryl-Coa Forming | H2O + Dimethylacryloyl-CoA <-> 3-Hydroxyisovaleryl-CoA | cytosol | 4.2.1.17 | dex:HWD60_13890 or llg:44548918_01649 or llg:44548918_01189 | -
(S)-3-Hydroxyisobutyryl-CoA hydro-lyase | Methacrylyl-CoA + H2O <-> (S)-3-Hydroxyisobutyryl-CoA | cytosol | 4.2.1.17 | dex:HWD60_13890 or llg:44548918_01649 or llg:44548918_01189 | -
Unsaturated Acyl-Coa Hydratase | 2-methyl-3-hydroxy-butyryl-CoA <-> Tiglyl-CoA + H2O | cytosol | 4.2.1.17 | dex:HWD60_13890 or llg:44548918_01649 or llg:44548918_01189 | -
L-Valine:NAD+ oxidoreductase(deaminating) | L-Valine + H2O + NAD <-> NADH + NH3 + H+ + 3-Methyl-2-oxobutanoate | cytosol | 1.4.1.-, 1.4.1.23, 1.4.1.9 | llg:44548918_01841 or blas:BSY18_22 | -
3-methyl-2-oxobutanoate dehydrogenase | TPP + H+ + 3-Methyl-2-oxobutanoate <-> CO2 + 2-Methyl-1-hydroxypropyl-TPP | cytosol | 1.2.4.4 | llg:44548918_02381 or ara:Arad_3395 | -
3-methyl-2-oxobutanoate dehydrogenase, 2-Methyl-1-hydroxypropyl-ThPP transforming | 2-Methyl-1-hydroxypropyl-TPP + Lipoamide <-> TPP + S-(2-Methylpropionyl)-dihydrolipoamide | cytosol | 1.2.4.4 | llg:44548918_02381 or ara:Arad_3395 | -
3-methyl-2-oxobutanoate dehydrogenase, 4-Methyl-2-oxopentanoate transforming | TPP + H+ + 4MOP <-> 3-Methyl-1-hydroxybutyl-TPP + CO2 | cytosol | 1.2.4.4 | llg:44548918_02381 or ara:Arad_3395 | -
3-methyl-2-oxobutanoate dehydrogenase, 3-Methyl-2-oxopentanoate transforming | TPP + H+ + 3MOP <-> 2-Methyl-1-hydroxybutyl-TPP + CO2 | cytosol | 1.2.4.4 | llg:44548918_02381 or ara:Arad_3395 | -
L-leucine:NAD+ oxidoreductase(deaminating) | L-Leucine + H2O + NAD <-> 4MOP + NADH + NH3 + H+ | cytosol | 1.4.1.9 | llg:44548918_01841 or blas:BSY18_22 | -
(2S,3S)-3-hydroxy-2-methylbutanoyl-CoA:NAD+ oxidoreductase | NAD + 2-methyl-3-hydroxy-butyryl-CoA <-> NADH + H+ + 2-Methylacetoacetyl-CoA | cytosol | 1.1.1.178, 1.1.1.35 | llg:44548918_01189 or apac:S7S_05705 | -
Acetyl-Coa C-Acyltransferase | 2-Methylacetoacetyl-CoA + CoA <-> Acetyl-CoA + Propionyl-CoA | cytosol | 2.3.1.16, 2.3.1.9 | llg:44548918_01116 | -
Methylmalonate-Semialdehyde Dehydrogenase (Acylating) | NAD + CoA + (2S)-2-methyl-3-oxopropanoate <-> NADH + CO2 + Propionyl-CoA | cytosol | 1.2.1.27 | llg:44548918_00134 | -
3-Hydroxy-2-methylpropanoate:NAD+ oxidoreductase | (2R)-3-hydroxy-2-methylpropanoate + NAD <-> (2S)-2-methyl-3-oxopropanoate + NADH + H+ | cytosol | 1.1.1.31, 1.1.1.35 | llg:44548918_01189 or llg:44548918_00133 | -
(S)-Methylmalonate semialdehyde:NAD+ oxidoreductase | 3-Oxo-2-methylpropanoate + H2O + NAD <-> Methylmalonate + NADH + 2 H+ | cytosol | 1.2.1.3 | llg:44548918_01114 or bxe:Bxe_A0172 | -

Genes: llg:44548918_02055, llg:44548918_02057, llg:44548918_02747, llg:44548918_02052, dex:HWD60_13890, llg:44548918_01649, llg:44548918_01189, llg:44548918_01841, blas:BSY18_22, llg:44548918_01116, llg:44548918_02381, ara:Arad_3395, apac:S7S_05705, llg:44548918_00133, llg:44548918_01114, bxe:Bxe_A0172, llg:44548918_02056, llg:44548918_00134